One subsystem of ecModel_batch (SysBioChalmers/EnzymeConstrained_humanModels), a genome-scale metabolic model of Homo sapiens: 1025 reactions and 57 genes (part 1 of 7).

reaction | equation | compartment | EC | gene rule | PMID
Transport of Isovaleryl Coenzyme A from Mitochondria into Cytosol | isovaleryl-CoA [mitochondria] => isovaleryl-CoA [cytosol] | several | - | DBI | -
Production of Isovalerylcarnitine (arm) | L-carnitine + isovaleryl-CoA => pmet_C50CPT1 | cytosol | - | CPT1A or CPT1C or CPT1B | -
Production of Isovalerylcarnitine (No1) | 0.0057438 prot_P50416 [extracellular] + pmet_C50CPT1 [cytosol] => CoA [cytosol] + Isovaleryl Carnitine [cytosol] | several | - | CPT1A | -
Production of Isovalerylcarnitine (reversible) (arm) | CoA + Isovaleryl Carnitine => pmet_C50CPT1_REV | cytosol | - | CPT1A or CPT1C or CPT1B | -
Production of Isovalerylcarnitine (reversible) (No1) | 0.0057438 prot_P50416 [extracellular] + pmet_C50CPT1_REV [cytosol] => L-carnitine [cytosol] + isovaleryl-CoA [cytosol] | several | - | CPT1A | -
Carnitine O-Palmitoyltransferase (arm) | L-carnitine + (2E)-hexadecenoyl-CoA => pmet_C161CPT12 | cytosol | - | CPT1A or CPT1C or CPT1B | -
Carnitine O-Palmitoyltransferase (No1) | 0.0057438 prot_P50416 [extracellular] + pmet_C161CPT12 [cytosol] => CoA [cytosol] + hexadecenoylcarnitine(9) [cytosol] | several | - | CPT1A | -
C161 Transport into the Mitochondria | hexadecenoylcarnitine(9) [cytosol] => hexadecenoylcarnitine(9) [mitochondria] | several | 2.3.1.21 | SLC25A20 | -
C161 Transport into the Mitochondria (reversible) | hexadecenoylcarnitine(9) [mitochondria] => hexadecenoylcarnitine(9) [cytosol] | several | 2.3.1.21 | SLC25A20 | -
Carnitine O-Palmitoyltransferase (reversible) (arm) | CoA + hexadecenoylcarnitine(9) => pmet_C161CPT12_REV | cytosol | - | CPT1A or CPT1C or CPT1B | -
Carnitine O-Palmitoyltransferase (reversible) (No1) | 0.0057438 prot_P50416 [extracellular] + pmet_C161CPT12_REV [cytosol] => L-carnitine [cytosol] + (2E)-hexadecenoyl-CoA [cytosol] | several | - | CPT1A | -
Transport of Octadecenoyl Coenzyme A into Mitochondrial Matrix (arm) | L-carnitine + oleoyl-CoA => pmet_C181CPT1 | cytosol | - | CPT1A or CPT1C or CPT1B | -
Transport of Octadecenoyl Coenzyme A into Mitochondrial Matrix (No1) | 0.0057438 prot_P50416 [extracellular] + pmet_C181CPT1 [cytosol] => CoA [cytosol] + octadecenoylcarnitine(5) [cytosol] | several | - | CPT1A | -
C181 Transport into the Mitochondria | octadecenoylcarnitine(5) [cytosol] => octadecenoylcarnitine(5) [mitochondria] | several | 2.3.1.21 | SLC25A20 | -
C181 Transport into the Mitochondria (reversible) | octadecenoylcarnitine(5) [mitochondria] => octadecenoylcarnitine(5) [cytosol] | several | 2.3.1.21 | SLC25A20 | -
Transport of Octadecenoyl Coenzyme A into Mitochondrial Matrix (reversible) (arm) | CoA + octadecenoylcarnitine(5) => pmet_C181CPT1_REV | cytosol | - | CPT1A or CPT1C or CPT1B | -
Transport of Octadecenoyl Coenzyme A into Mitochondrial Matrix (reversible) (No1) | 0.0057438 prot_P50416 [extracellular] + pmet_C181CPT1_REV [cytosol] => L-carnitine [cytosol] + oleoyl-CoA [cytosol] | several | - | CPT1A | -
Carnitine O-Palmitoyltransferase (arm) | (2E)-octadecenoyl-CoA + L-carnitine => pmet_ELAIDCPT1 | cytosol | - | CPT1A or CPT1C or CPT1B | -
Carnitine O-Palmitoyltransferase (No1) | 0.0057438 prot_P50416 [extracellular] + pmet_ELAIDCPT1 [cytosol] => (9E)-octadecenoylcarnitine [cytosol] + CoA [cytosol] | several | - | CPT1A | -
Transport of (9E)-Octadecenoylcarnitine, Mitochondrial | (9E)-octadecenoylcarnitine [cytosol] => (9E)-octadecenoylcarnitine [mitochondria] | several | 2.3.1.21 | SLC25A20 | -
Transport of (9E)-Octadecenoylcarnitine, Mitochondrial (reversible) | (9E)-octadecenoylcarnitine [mitochondria] => (9E)-octadecenoylcarnitine [cytosol] | several | 2.3.1.21 | SLC25A20 | -
Carnitine O-Palmitoyltransferase (reversible) (arm) | (9E)-octadecenoylcarnitine + CoA => pmet_ELAIDCPT1_REV | cytosol | - | CPT1A or CPT1C or CPT1B | -
Carnitine O-Palmitoyltransferase (reversible) (No1) | 0.0057438 prot_P50416 [extracellular] + pmet_ELAIDCPT1_REV [cytosol] => (2E)-octadecenoyl-CoA [cytosol] + L-carnitine [cytosol] | several | - | CPT1A | -
Fatty-Acid- Coenzyme A Ligase (reversible) (No1) | (2E)-octadecenoyl-CoA [cytosol] + AMP [cytosol] + PPi [cytosol] + 0.00023148 prot_P33121 [extracellular] => ATP [cytosol] + CoA [cytosol] + elaidate [cytosol] | several | - | ACSL1 | -
Fatty-Acid- Coenzyme A Ligase (No1) | ATP [cytosol] + CoA [cytosol] + elaidate [cytosol] + 0.0095785 prot_P33121 [extracellular] => (2E)-octadecenoyl-CoA [cytosol] + AMP [cytosol] + PPi [cytosol] | several | - | ACSL1 | -
Carnitine O-Palmitoyltransferase (arm) | L-carnitine + linolenoyl-CoA => pmet_LNLNCACPT1 | cytosol | - | CPT1A or CPT1C or CPT1B | -
Carnitine O-Palmitoyltransferase (No1) | 0.0057438 prot_P50416 [extracellular] + pmet_LNLNCACPT1 [cytosol] => CoA [cytosol] + Alpha-Linolenyl Carnitine [cytosol] | several | - | CPT1A | -
Transport into the Mitochondria (Carnitine) | Alpha-Linolenyl Carnitine [cytosol] => Alpha-Linolenyl Carnitine [mitochondria] | several | - | SLC25A20 | -
Transport into the Mitochondria (Carnitine) (reversible) | Alpha-Linolenyl Carnitine [mitochondria] => Alpha-Linolenyl Carnitine [cytosol] | several | - | SLC25A20 | -
Carnitine O-Palmitoyltransferase (reversible) (arm) | CoA + Alpha-Linolenyl Carnitine => pmet_LNLNCACPT1_REV | cytosol | - | CPT1A or CPT1C or CPT1B | -
Carnitine O-Palmitoyltransferase (reversible) (No1) | 0.0057438 prot_P50416 [extracellular] + pmet_LNLNCACPT1_REV [cytosol] => L-carnitine [cytosol] + linolenoyl-CoA [cytosol] | several | - | CPT1A | -
Carnitine Fatty-Acyl Transferase (arm) | L-carnitine + R Total 2 Coenzyme A => pmet_RTOTAL2CRNCPT1 | cytosol | - | CPT1A or CPT1C or CPT1B | -
Carnitine Fatty-Acyl Transferase (No1) | 0.0057438 prot_P50416 [extracellular] + pmet_RTOTAL2CRNCPT1 [cytosol] => CoA [cytosol] + R Total 2 Carnitine [cytosol] | several | - | CPT1A | -
R Group Transport into the Mitochondria | R Total 2 Carnitine [cytosol] => R Total 2 Carnitine [mitochondria] | several | 1.7.14.1 | SLC25A20 | -
R Group Transport into the Mitochondria (reversible) | R Total 2 Carnitine [mitochondria] => R Total 2 Carnitine [cytosol] | several | 1.7.14.1 | SLC25A20 | -
Carnitine Fatty-Acyl Transferase (reversible) (arm) | CoA + R Total 2 Carnitine => pmet_RTOTAL2CRNCPT1_REV | cytosol | - | CPT1A or CPT1C or CPT1B | -
Carnitine Fatty-Acyl Transferase (reversible) (No1) | 0.0057438 prot_P50416 [extracellular] + pmet_RTOTAL2CRNCPT1_REV [cytosol] => L-carnitine [cytosol] + R Total 2 Coenzyme A [cytosol] | several | - | CPT1A | -
Carnitine Fatty-Acyl Transferase (arm) | L-carnitine + R Total 3 Coenzyme A => pmet_RTOTAL3CRNCPT1 | cytosol | - | CPT1A or CPT1C or CPT1B | -
Carnitine Fatty-Acyl Transferase (No1) | 0.0057438 prot_P50416 [extracellular] + pmet_RTOTAL3CRNCPT1 [cytosol] => CoA [cytosol] + R Total 3 Carnitine [cytosol] | several | - | CPT1A | -
R Group Transport into the Mitochondria | R Total 3 Carnitine [cytosol] => R Total 3 Carnitine [mitochondria] | several | 5.3.1.6 | SLC25A20 | -
R Group Transport into the Mitochondria (reversible) | R Total 3 Carnitine [mitochondria] => R Total 3 Carnitine [cytosol] | several | 5.3.1.6 | SLC25A20 | -
Carnitine Fatty-Acyl Transferase (reversible) (arm) | CoA + R Total 3 Carnitine => pmet_RTOTAL3CRNCPT1_REV | cytosol | - | CPT1A or CPT1C or CPT1B | -
Carnitine Fatty-Acyl Transferase (reversible) (No1) | 0.0057438 prot_P50416 [extracellular] + pmet_RTOTAL3CRNCPT1_REV [cytosol] => L-carnitine [cytosol] + R Total 3 Coenzyme A [cytosol] | several | - | CPT1A | -
Carnitine Fatty-Acyl Transferase (arm) | L-carnitine + R Total Coenzyme A => pmet_RTOTALCRNCPT1 | cytosol | - | CPT1A or CPT1C or CPT1B | -
Carnitine Fatty-Acyl Transferase (No1) | 0.0057438 prot_P50416 [extracellular] + pmet_RTOTALCRNCPT1 [cytosol] => CoA [cytosol] + R Total Carnitine [cytosol] | several | - | CPT1A | -
R Group Transport into the Mitochondria | R Total Carnitine [cytosol] => R Total Carnitine [mitochondria] | several | - | SLC25A20 | -
R Group Transport into the Mitochondria (reversible) | R Total Carnitine [mitochondria] => R Total Carnitine [cytosol] | several | - | SLC25A20 | -
Carnitine Fatty-Acyl Transferase (reversible) (arm) | CoA + R Total Carnitine => pmet_RTOTALCRNCPT1_REV | cytosol | - | CPT1A or CPT1C or CPT1B | -
Carnitine Fatty-Acyl Transferase (reversible) (No1) | 0.0057438 prot_P50416 [extracellular] + pmet_RTOTALCRNCPT1_REV [cytosol] => L-carnitine [cytosol] + R Total Coenzyme A [cytosol] | several | - | CPT1A | -
Production of Decanoylcarnitine (arm) | decanoyl-CoA + L-carnitine => pmet_C100CPT1 | cytosol | - | CPT1A or CPT1C or CPT1B | -
Production of Decanoylcarnitine (No1) | 0.0057438 prot_P50416 [extracellular] + pmet_C100CPT1 [cytosol] => CoA [cytosol] + Decanoyl Carnitine [cytosol] | several | - | CPT1A | -
Production of Decanoylcarnitine (reversible) (arm) | CoA + Decanoyl Carnitine => pmet_C100CPT1_REV | cytosol | - | CPT1A or CPT1C or CPT1B | -
Production of Decanoylcarnitine (reversible) (No1) | 0.0057438 prot_P50416 [extracellular] + pmet_C100CPT1_REV [cytosol] => decanoyl-CoA [cytosol] + L-carnitine [cytosol] | several | - | CPT1A | -
Production of Sebacoylcarnitine (arm) | L-carnitine + Sebacoyl Coenzyme A => pmet_C10DCc | cytosol | - | CPT1A or CPT1C or CPT1B | -
Production of Sebacoylcarnitine (No1) | 0.0057438 prot_P50416 [extracellular] + pmet_C10DCc [cytosol] => CoA [cytosol] + Sebacoyl Carnitine [cytosol] | several | - | CPT1A | -
Transport of Sebacoyl Carnitine into Cytosol (reversible) | Sebacoyl Carnitine [cytosol] => Sebacoyl Carnitine [peroxisome] | several | - | SLC25A20 | -
Transport of Sebacoyl Carnitine into Cytosol | Sebacoyl Carnitine [peroxisome] => Sebacoyl Carnitine [cytosol] | several | - | SLC25A20 | -
Production of Sebacoylcarnitine (reversible) (arm) | CoA + Sebacoyl Carnitine => pmet_C10DCc_REV | cytosol | - | CPT1A or CPT1C or CPT1B | -
Production of Sebacoylcarnitine (reversible) (No1) | 0.0057438 prot_P50416 [extracellular] + pmet_C10DCc_REV [cytosol] => L-carnitine [cytosol] + Sebacoyl Coenzyme A [cytosol] | several | - | CPT1A | -
Production of 3-Ohdecanoylcarnitinec (arm) | L-carnitine + (S)-hydroxydecanoyl-CoA => pmet_C10OHc | cytosol | - | CPT1A or CPT1C or CPT1B | -
Production of 3-Ohdecanoylcarnitinec (No1) | 0.0057438 prot_P50416 [extracellular] + pmet_C10OHc [cytosol] => CoA [cytosol] + 3-Hydroxydecanoylcarnitine [cytosol] | several | - | CPT1A | -
Production of 3-Ohdecanoylcarnitinec (reversible) (arm) | CoA + 3-Hydroxydecanoylcarnitine => pmet_C10OHc_REV | cytosol | - | CPT1A or CPT1C or CPT1B | -
Production of 3-Ohdecanoylcarnitinec (reversible) (No1) | 0.0057438 prot_P50416 [extracellular] + pmet_C10OHc_REV [cytosol] => L-carnitine [cytosol] + (S)-hydroxydecanoyl-CoA [cytosol] | several | - | CPT1A | -
Transport of (S)-3-Hydroxydecanoyl Coenzyme A from Mitochondria into the Cytosol (reversible) | (S)-hydroxydecanoyl-CoA [cytosol] => (S)-hydroxydecanoyl-CoA [mitochondria] | several | - | DBI | -
Transport of (S)-3-Hydroxydecanoyl Coenzyme A from Mitochondria into the Cytosol | (S)-hydroxydecanoyl-CoA [mitochondria] => (S)-hydroxydecanoyl-CoA [cytosol] | several | - | DBI | -
Production of Dodecanoylcarnitine (arm) | lauroyl-CoA + L-carnitine => pmet_C120CPT1 | cytosol | - | CPT1A or CPT1C or CPT1B | -
Production of Dodecanoylcarnitine (No1) | 0.0057438 prot_P50416 [extracellular] + pmet_C120CPT1 [cytosol] => CoA [cytosol] + Lauroyl Carnitine [cytosol] | several | - | CPT1A | -
Production of Dodecanoylcarnitine (reversible) (arm) | CoA + Lauroyl Carnitine => pmet_C120CPT1_REV | cytosol | - | CPT1A or CPT1C or CPT1B | -
Production of Dodecanoylcarnitine (reversible) (No1) | 0.0057438 prot_P50416 [extracellular] + pmet_C120CPT1_REV [cytosol] => lauroyl-CoA [cytosol] + L-carnitine [cytosol] | several | - | CPT1A | -
Production of 3-Ohdodecanoylcarnitinec (arm) | L-carnitine + (S)-3-hydroxydodecanoyl-CoA => pmet_C12OHc | cytosol | - | CPT1A or CPT1C or CPT1B | -
Production of 3-Ohdodecanoylcarnitinec (No1) | 0.0057438 prot_P50416 [extracellular] + pmet_C12OHc [cytosol] => CoA [cytosol] + 3-Hydroxydodecanoylcarnitine [cytosol] | several | - | CPT1A | -
Production of 3-Ohdodecanoylcarnitinec (reversible) (arm) | CoA + 3-Hydroxydodecanoylcarnitine => pmet_C12OHc_REV | cytosol | - | CPT1A or CPT1C or CPT1B | -
Production of 3-Ohdodecanoylcarnitinec (reversible) (No1) | 0.0057438 prot_P50416 [extracellular] + pmet_C12OHc_REV [cytosol] => L-carnitine [cytosol] + (S)-3-hydroxydodecanoyl-CoA [cytosol] | several | - | CPT1A | -
Transport of (S)-3-Hydroxydodecanoyl Coenzyme A from Mitochondria into the Cytosol (reversible) | (S)-3-hydroxydodecanoyl-CoA [cytosol] => (S)-3-hydroxydodecanoyl-CoA [mitochondria] | several | - | DBI | -
Transport of (S)-3-Hydroxydodecanoyl Coenzyme A from Mitochondria into the Cytosol | (S)-3-hydroxydodecanoyl-CoA [mitochondria] => (S)-3-hydroxydodecanoyl-CoA [cytosol] | several | - | DBI | -
Production of Myristoylcarnitine (arm) | L-carnitine + myristoyl-CoA => pmet_C140CPT1 | cytosol | - | CPT1A or CPT1C or CPT1B | -
Production of Myristoylcarnitine (No1) | 0.0057438 prot_P50416 [extracellular] + pmet_C140CPT1 [cytosol] => CoA [cytosol] + tetradecenoylcarnitine(5) [cytosol] | several | - | CPT1A | -
Transport into the Mitochondria (Carnitine) | tetradecenoylcarnitine(5) [cytosol] => tetradecenoylcarnitine(5) [mitochondria] | several | 2.7.1.28 | SLC25A20 | -
Transport into the Mitochondria (Carnitine) (reversible) | tetradecenoylcarnitine(5) [mitochondria] => tetradecenoylcarnitine(5) [cytosol] | several | 2.7.1.28 | SLC25A20 | -
Production of Myristoylcarnitine (reversible) (arm) | CoA + tetradecenoylcarnitine(5) => pmet_C140CPT1_REV | cytosol | - | CPT1A or CPT1C or CPT1B | -
Production of Myristoylcarnitine (reversible) (No1) | 0.0057438 prot_P50416 [extracellular] + pmet_C140CPT1_REV [cytosol] => L-carnitine [cytosol] + myristoyl-CoA [cytosol] | several | - | CPT1A | -
Production of 3-Hydroxytetradecenoyl Carnitine (arm) | L-carnitine + 3-Hydroxy Tetradecenoyl-7 Coenzyme A => pmet_C141OHc | cytosol | - | CPT1A or CPT1C or CPT1B | -
Production of 3-Hydroxytetradecenoyl Carnitine (No1) | 0.0057438 prot_P50416 [extracellular] + pmet_C141OHc [cytosol] => CoA [cytosol] + 3-Hydroxy Tetradecenoyl-7-Carnitine [cytosol] | several | - | CPT1A | -
Production of 3-Hydroxytetradecenoyl Carnitine (reversible) (arm) | CoA + 3-Hydroxy Tetradecenoyl-7-Carnitine => pmet_C141OHc_REV | cytosol | - | CPT1A or CPT1C or CPT1B | -
Production of 3-Hydroxytetradecenoyl Carnitine (reversible) (No1) | 0.0057438 prot_P50416 [extracellular] + pmet_C141OHc_REV [cytosol] => L-carnitine [cytosol] + 3-Hydroxy Tetradecenoyl-7 Coenzyme A [cytosol] | several | - | CPT1A | -
Transport of 3-Hydroxytetradecenoyl Coenzyme A from Mitochondria into Cytosol (reversible) | 3-Hydroxy Tetradecenoyl-7 Coenzyme A [cytosol] => 3-Hydroxy Tetradecenoyl-7 Coenzyme A [mitochondria] | several | - | DBI | -
Transport of 3-Hydroxytetradecenoyl Coenzyme A from Mitochondria into Cytosol | 3-Hydroxy Tetradecenoyl-7 Coenzyme A [mitochondria] => 3-Hydroxy Tetradecenoyl-7 Coenzyme A [cytosol] | several | - | DBI | -
Production of Tetradecadienoylcarnitine (arm) | L-carnitine + Tetradecadienoyl Coenzyme A => pmet_C142CPT1 | cytosol | - | CPT1A or CPT1C or CPT1B | -
Production of Tetradecadienoylcarnitine (No1) | 0.0057438 prot_P50416 [extracellular] + pmet_C142CPT1 [cytosol] => CoA [cytosol] + Tetradecadienoyl Carnitine [cytosol] | several | - | CPT1A | -
Production of Tetradecadienoylcarnitine (reversible) (arm) | CoA + Tetradecadienoyl Carnitine => pmet_C142CPT1_REV | cytosol | - | CPT1A or CPT1C or CPT1B | -
Production of Tetradecadienoylcarnitine (reversible) (No1) | 0.0057438 prot_P50416 [extracellular] + pmet_C142CPT1_REV [cytosol] => L-carnitine [cytosol] + Tetradecadienoyl Coenzyme A [cytosol] | several | - | CPT1A | -
Production of 3-Hydroxytetradeca Dienoyl Carnitine (arm) | L-carnitine + 3-Hydroxy Trans5,8Tetradecadienoyl Coenzyme A => pmet_C142OHc | cytosol | - | CPT1A or CPT1C or CPT1B | -
Production of 3-Hydroxytetradeca Dienoyl Carnitine (No1) | 0.0057438 prot_P50416 [extracellular] + pmet_C142OHc [cytosol] => CoA [cytosol] + 3-Hydroxy Trans5,8Tetradecadienoyl Carnitine [cytosol] | several | - | CPT1A | -
Production of 3-Hydroxytetradeca Dienoyl Carnitine (reversible) (arm) | CoA + 3-Hydroxy Trans5,8Tetradecadienoyl Carnitine => pmet_C142OHc_REV | cytosol | - | CPT1A or CPT1C or CPT1B | -
Production of 3-Hydroxytetradeca Dienoyl Carnitine (reversible) (No1) | 0.0057438 prot_P50416 [extracellular] + pmet_C142OHc_REV [cytosol] => L-carnitine [cytosol] + 3-Hydroxy Trans5,8Tetradecadienoyl Coenzyme A [cytosol] | several | - | CPT1A | -
Transport of 3-Hydroxytetradeca Dienoyl Coenzyme A from Mitochondria into Cytosol (reversible) | 3-Hydroxy Trans5,8Tetradecadienoyl Coenzyme A [cytosol] => 3-Hydroxy Trans5,8Tetradecadienoyl Coenzyme A [mitochondria] | several | - | DBI | -
Transport of 3-Hydroxytetradeca Dienoyl Coenzyme A from Mitochondria into Cytosol | 3-Hydroxy Trans5,8Tetradecadienoyl Coenzyme A [mitochondria] => 3-Hydroxy Trans5,8Tetradecadienoyl Coenzyme A [cytosol] | several | - | DBI | -
Production of 3-Hydroxytetradecanoylcarnitine (arm) | L-carnitine + (S)-3-hydroxytetradecanoyl-CoA => pmet_C14OHc | cytosol | - | CPT1A or CPT1C or CPT1B | -
Production of 3-Hydroxytetradecanoylcarnitine (No1) | 0.0057438 prot_P50416 [extracellular] + pmet_C14OHc [cytosol] => CoA [cytosol] + 3-Hydroxy-Tetradecanoyl Carnitine [cytosol] | several | - | CPT1A | -
Production of 3-Hydroxytetradecanoylcarnitine (reversible) (arm) | CoA + 3-Hydroxy-Tetradecanoyl Carnitine => pmet_C14OHc_REV | cytosol | - | CPT1A or CPT1C or CPT1B | -
Production of 3-Hydroxytetradecanoylcarnitine (reversible) (No1) | 0.0057438 prot_P50416 [extracellular] + pmet_C14OHc_REV [cytosol] => L-carnitine [cytosol] + (S)-3-hydroxytetradecanoyl-CoA [cytosol] | several | - | CPT1A | -
Transport of (S)-3-Hydroxytetradecanoyl Coenzyme A from Mitochondria into the Cytosol (reversible) | (S)-3-hydroxytetradecanoyl-CoA [cytosol] => (S)-3-hydroxytetradecanoyl-CoA [mitochondria] | several | - | DBI | -
Transport of (S)-3-Hydroxytetradecanoyl Coenzyme A from Mitochondria into the Cytosol | (S)-3-hydroxytetradecanoyl-CoA [mitochondria] => (S)-3-hydroxytetradecanoyl-CoA [cytosol] | several | - | DBI | -
Production of 3-Hydroxyhexadecenoylcarnitine (arm) | L-carnitine + 3-Hydroxyhexadecenoyl Coenzyme A => pmet_C161OHc | cytosol | - | CPT1A or CPT1C or CPT1B | -
Production of 3-Hydroxyhexadecenoylcarnitine (No1) | 0.0057438 prot_P50416 [extracellular] + pmet_C161OHc [cytosol] => CoA [cytosol] + 3-Hydroxyhexadecenoylcarnitine [cytosol] | several | - | CPT1A | -
Production of 3-Hydroxyhexadecenoylcarnitine (reversible) (arm) | CoA + 3-Hydroxyhexadecenoylcarnitine => pmet_C161OHc_REV | cytosol | - | CPT1A or CPT1C or CPT1B | -
Production of 3-Hydroxyhexadecenoylcarnitine (reversible) (No1) | 0.0057438 prot_P50416 [extracellular] + pmet_C161OHc_REV [cytosol] => L-carnitine [cytosol] + 3-Hydroxyhexadecenoyl Coenzyme A [cytosol] | several | - | CPT1A | -
Transport of 3-Hydroxyhexadecenoylcoa from Mitochondria into the Cytosol (reversible) | 3-Hydroxyhexadecenoyl Coenzyme A [cytosol] => 3-Hydroxyhexadecenoyl Coenzyme A [mitochondria] | several | - | DBI | -
Transport of 3-Hydroxyhexadecenoylcoa from Mitochondria into the Cytosol | 3-Hydroxyhexadecenoyl Coenzyme A [mitochondria] => 3-Hydroxyhexadecenoyl Coenzyme A [cytosol] | several | - | DBI | -
Production of 3-Hydroxy Hexadecadienoyl Carnitine (arm) | L-carnitine + 3-Hydroxy Trans7,10-Hexadecadienoyl Coenzyme A => pmet_C162OHc | cytosol | - | CPT1A or CPT1C or CPT1B | -
Production of 3-Hydroxy Hexadecadienoyl Carnitine (No1) | 0.0057438 prot_P50416 [extracellular] + pmet_C162OHc [cytosol] => CoA [cytosol] + 3-Hydroxy Trans7,10-Hexadecadienoyl Carnitine [cytosol] | several | - | CPT1A | -
Production of 3-Hydroxy Hexadecadienoyl Carnitine (reversible) (arm) | CoA + 3-Hydroxy Trans7,10-Hexadecadienoyl Carnitine => pmet_C162OHc_REV | cytosol | - | CPT1A or CPT1C or CPT1B | -
Production of 3-Hydroxy Hexadecadienoyl Carnitine (reversible) (No1) | 0.0057438 prot_P50416 [extracellular] + pmet_C162OHc_REV [cytosol] => L-carnitine [cytosol] + 3-Hydroxy Trans7,10-Hexadecadienoyl Coenzyme A [cytosol] | several | - | CPT1A | -
Transport of 3-Hydroxy Trans7, 10-Hexadecadienoylcoa from Mitochondria into Cytosol (reversible) | 3-Hydroxy Trans7,10-Hexadecadienoyl Coenzyme A [cytosol] => 3-Hydroxy Trans7,10-Hexadecadienoyl Coenzyme A [mitochondria] | several | - | DBI | -
Transport of 3-Hydroxy Trans7, 10-Hexadecadienoylcoa from Mitochondria into Cytosol | 3-Hydroxy Trans7,10-Hexadecadienoyl Coenzyme A [mitochondria] => 3-Hydroxy Trans7,10-Hexadecadienoyl Coenzyme A [cytosol] | several | - | DBI | -
Production of Hexadecanedioylcarnitine (arm) | L-carnitine + Hexadecanedioyl Coenzyme A => pmet_C16DCc | cytosol | - | CPT1A or CPT1C or CPT1B | -
Production of Hexadecanedioylcarnitine (No1) | 0.0057438 prot_P50416 [extracellular] + pmet_C16DCc [cytosol] => CoA [cytosol] + Hexadecanedioic Acid Mono-L-Carnitine Ester [cytosol] | several | - | CPT1A | -
Production of Hexadecanedioylcarnitine (reversible) (arm) | CoA + Hexadecanedioic Acid Mono-L-Carnitine Ester => pmet_C16DCc_REV | cytosol | - | CPT1A or CPT1C or CPT1B | -
Production of Hexadecanedioylcarnitine (reversible) (No1) | 0.0057438 prot_P50416 [extracellular] + pmet_C16DCc_REV [cytosol] => L-carnitine [cytosol] + Hexadecanedioyl Coenzyme A [cytosol] | several | - | CPT1A | -
Transport of Hexadecanedioyl Coa (reversible) | Hexadecanedioyl Coenzyme A [cytosol] => Hexadecanedioyl Coenzyme A [endoplasmic reticulum] | several | - | DBI | -
Transport of Hexadecanedioyl Coa | Hexadecanedioyl Coenzyme A [endoplasmic reticulum] => Hexadecanedioyl Coenzyme A [cytosol] | several | - | DBI | -
Transport of Hexadecanedioyl Coa | Hexadecanedioyl Coenzyme A [endoplasmic reticulum] => Hexadecanedioyl Coenzyme A [peroxisome] | several | - | DBI | -
Fatty Acid Beta Oxidation (C16Dc->C14Dc), Peroxisomal (No1) | CoA [peroxisome] + H2O [peroxisome] + NAD+ [peroxisome] + O2 [peroxisome] + Hexadecanedioyl Coenzyme A [peroxisome] + 1.5288e-07 prot_Q08426 [extracellular] + 1.5288e-07 prot_Q15067 [extracellular] + 1.5288e-07 prot_P09110 [extracellular] + 1.5288e-07 prot_P51659 [extracellular] => acetyl-CoA [peroxisome] + H+ [peroxisome] + H2O2 [peroxisome] + NADH [peroxisome] + Tetradecanedioyl Coenzyme A [peroxisome] | several | - | ACAA1 and EHHADH and HSD17B4 and ACOX1 | -
Fatty Acid Beta Oxidation (C14Dc->C12Dc), Peroxisomal (No1) | CoA [peroxisome] + H2O [peroxisome] + NAD+ [peroxisome] + O2 [peroxisome] + Tetradecanedioyl Coenzyme A [peroxisome] + 1.5288e-07 prot_Q08426 [extracellular] + 1.5288e-07 prot_Q15067 [extracellular] + 1.5288e-07 prot_P09110 [extracellular] + 1.5288e-07 prot_P51659 [extracellular] => acetyl-CoA [peroxisome] + H+ [peroxisome] + H2O2 [peroxisome] + NADH [peroxisome] + Dodecanedioyl Coenzyme A [peroxisome] | several | - | ACAA1 and EHHADH and HSD17B4 and ACOX1 | -
Thioesterification of Dodecanedioyl Coenzyme A for Release into Cytosol (No1) | H2O [peroxisome] + Dodecanedioyl Coenzyme A [peroxisome] + 1.5964e-07 prot_O14734 [extracellular] => CoA [peroxisome] + H+ [peroxisome] + Dodecanedioic Acid [peroxisome] | several | - | ACOT8 | -
Fatty Acid Beta Oxidation (C12Dc->C10Dc), Peroxisomal (No1) | CoA [peroxisome] + H2O [peroxisome] + NAD+ [peroxisome] + O2 [peroxisome] + Dodecanedioyl Coenzyme A [peroxisome] + 1.5288e-07 prot_Q08426 [extracellular] + 1.5288e-07 prot_Q15067 [extracellular] + 1.5288e-07 prot_P09110 [extracellular] + 1.5288e-07 prot_P51659 [extracellular] => acetyl-CoA [peroxisome] + H+ [peroxisome] + H2O2 [peroxisome] + NADH [peroxisome] + Sebacoyl Coenzyme A [peroxisome] | several | - | ACAA1 and EHHADH and HSD17B4 and ACOX1 | -
Acetyl Coenzyme A C-Acyltransferase (reversible) (No1) | acetyl-CoA [peroxisome] + (7Z,10Z,13Z,16Z)-docosatetraenoyl-CoA [peroxisome] + 0.00019841 prot_P09110 [extracellular] => 3-oxo-all-cis-6,9,12,15,18-tetracosapentaenoyl-CoA [peroxisome] + CoA [peroxisome] + 2 H+ [peroxisome] | several | - | ACAA1 | -
Acetyl Coenzyme A C-Acyltransferase (No1) | 3-oxo-all-cis-6,9,12,15,18-tetracosapentaenoyl-CoA [peroxisome] + CoA [peroxisome] + 2 H+ [peroxisome] + 1.8769e-05 prot_P09110 [extracellular] => acetyl-CoA [peroxisome] + (7Z,10Z,13Z,16Z)-docosatetraenoyl-CoA [peroxisome] | several | - | ACAA1 | -
Beta Oxidation of Long Chain Fatty Acid (arm) | CoA + H2O + NAD+ + O2 + (7Z,10Z,13Z,16Z)-docosatetraenoyl-CoA => pmet_FAOXC2242046x | peroxisome | - | (ACAA1 and HSD17B4 and ACOX1) or (ACAA1 and EHHADH and ACOX1) | -
Beta Oxidation of Long Chain Fatty Acid (No1) | 1.4172e-06 prot_Q15067 [extracellular] + 1.4172e-06 prot_P09110 [extracellular] + 1.4172e-06 prot_P51659 [extracellular] + pmet_FAOXC2242046x [peroxisome] => acetyl-CoA [peroxisome] + arachidonyl-CoA [peroxisome] + H+ [peroxisome] + H2O2 [peroxisome] + NADH [peroxisome] | several | - | ACAA1 and HSD17B4 and ACOX1 | -
Palmitoyl Coenzyme A:L-Carnitine O-Palmitoyltransferase (No1) | arachidonyl-CoA [peroxisome] + L-carnitine [peroxisome] + 0.0057438 prot_P50416 [extracellular] + 0.0057438 prot_P23786 [extracellular] => CoA [peroxisome] + arachidonyl-carnitine [peroxisome] | several | - | CPT1A and CPT2 | -
Beta Oxidation of Long Chain Fatty Acid (No2) | 1.5288e-07 prot_Q08426 [extracellular] + 1.5288e-07 prot_Q15067 [extracellular] + 1.5288e-07 prot_P09110 [extracellular] + pmet_FAOXC2242046x [peroxisome] => acetyl-CoA [peroxisome] + arachidonyl-CoA [peroxisome] + H+ [peroxisome] + H2O2 [peroxisome] + NADH [peroxisome] | several | - | ACAA1 and EHHADH and ACOX1 | -
Fatty Acid Beta Oxidation (C10Dc->C8Dc) (No1) | CoA [peroxisome] + H2O [peroxisome] + NAD+ [peroxisome] + O2 [peroxisome] + Sebacoyl Coenzyme A [peroxisome] + 1.5288e-07 prot_Q08426 [extracellular] + 1.5288e-07 prot_Q15067 [extracellular] + 1.5288e-07 prot_P09110 [extracellular] + 1.5288e-07 prot_P51659 [extracellular] => acetyl-CoA [peroxisome] + H+ [peroxisome] + H2O2 [peroxisome] + NADH [peroxisome] + Suberyl Coenzyme A [peroxisome] | several | - | ACAA1 and EHHADH and HSD17B4 and ACOX1 | -
Fatty Acid Beta Oxidation (C8Dc->C6Dc), Peroxisomal (No1) | CoA [peroxisome] + H2O [peroxisome] + NAD+ [peroxisome] + O2 [peroxisome] + Suberyl Coenzyme A [peroxisome] + 1.5288e-07 prot_Q08426 [extracellular] + 1.5288e-07 prot_Q15067 [extracellular] + 1.5288e-07 prot_P09110 [extracellular] + 1.5288e-07 prot_P51659 [extracellular] => acetyl-CoA [peroxisome] + H+ [peroxisome] + H2O2 [peroxisome] + NADH [peroxisome] + Adipoyl Coenzyme A [peroxisome] | several | - | ACAA1 and EHHADH and HSD17B4 and ACOX1 | -
Production of Adipoyl Carnitine (No1) | L-carnitine [peroxisome] + Adipoyl Coenzyme A [peroxisome] + 0.00075689 prot_Q9UKG9 [extracellular] => CoA [peroxisome] + Adipoyl Carnitine [peroxisome] | several | - | CROT | -
Transport of Adipoyl Carnitine into Cytosol | Adipoyl Carnitine [peroxisome] => Adipoyl Carnitine [cytosol] | several | - | SLC25A20 | -
Transport of Adipoyl Carnitine into Cytosol (reversible) | Adipoyl Carnitine [cytosol] => Adipoyl Carnitine [peroxisome] | several | - | SLC25A20 | -
Production of Adipoyl Carnitine (reversible) (No1) | CoA [peroxisome] + Adipoyl Carnitine [peroxisome] + 0.00075689 prot_Q9UKG9 [extracellular] => L-carnitine [peroxisome] + Adipoyl Coenzyme A [peroxisome] | several | - | CROT | -
Thioesterification of Adipoyl Coenzyme A for Release into Cytosol (No1) | H2O [peroxisome] + Adipoyl Coenzyme A [peroxisome] + 1.5964e-07 prot_O14734 [extracellular] => CoA [peroxisome] + H+ [peroxisome] + Adipic Acid [peroxisome] | several | - | ACOT8 | -
Fatty Acid Beta Oxidation (C6Dc->C4Dc), Peroxisomal (No1) | CoA [peroxisome] + H2O [peroxisome] + NAD+ [peroxisome] + O2 [peroxisome] + Adipoyl Coenzyme A [peroxisome] + 1.5288e-07 prot_Q08426 [extracellular] + 1.5288e-07 prot_Q15067 [extracellular] + 1.5288e-07 prot_P09110 [extracellular] + 1.5288e-07 prot_P51659 [extracellular] => acetyl-CoA [peroxisome] + H+ [peroxisome] + H2O2 [peroxisome] + NADH [peroxisome] + succinyl-CoA [peroxisome] | several | - | ACAA1 and EHHADH and HSD17B4 and ACOX1 | -
Production of Succinyl Carnitine (No1) | L-carnitine [peroxisome] + succinyl-CoA [peroxisome] + 0.00075689 prot_Q9UKG9 [extracellular] => CoA [peroxisome] + Succinyl Carnitine [peroxisome] | several | - | CROT | -
Transport of Succinyl Carnitine into Cytosol | Succinyl Carnitine [peroxisome] => Succinyl Carnitine [cytosol] | several | - | SLC25A20 | -
Transport of Succinyl Carnitine into Cytosol (reversible) | Succinyl Carnitine [cytosol] => Succinyl Carnitine [peroxisome] | several | - | SLC25A20 | -
Production of Succinyl Carnitine (reversible) (No1) | CoA [peroxisome] + Succinyl Carnitine [peroxisome] + 0.00075689 prot_Q9UKG9 [extracellular] => L-carnitine [peroxisome] + succinyl-CoA [peroxisome] | several | - | CROT | -
Carnitine Dimethyl Nonanoyl Transferase, Revsible, Peroxisomal (arm) | L-carnitine + 4,8 Dimethylnonanoyl Coenzyme A => pmet_CSNAT2x | peroxisome | - | CROT or CRAT | -
Carnitine Dimethyl Nonanoyl Transferase, Revsible, Peroxisomal (No1) | 0.00075689 prot_Q9UKG9 [extracellular] + pmet_CSNAT2x [peroxisome] => CoA [peroxisome] + 4,8-dimethylnonanoylcarnitine [peroxisome] | several | - | CROT | -
Carnitine Dimethyl Nonanoyl Transferase, Revsible, Peroxisomal (reversible) (arm) | CoA + 4,8-dimethylnonanoylcarnitine => pmet_CSNAT2x_REV | peroxisome | - | CROT or CRAT | -
Carnitine Dimethyl Nonanoyl Transferase, Revsible, Peroxisomal (reversible) (No1) | 0.00075689 prot_Q9UKG9 [extracellular] + pmet_CSNAT2x_REV [peroxisome] => L-carnitine [peroxisome] + 4,8 Dimethylnonanoyl Coenzyme A [peroxisome] | several | - | CROT | -
Palmitoyl Coenzyme A:L-Carnitine O-Palmitoyltransferase (No1) | L-carnitine [peroxisome] + palmitoyl-CoA [peroxisome] + 0.0057438 prot_P50416 [extracellular] + 0.0057438 prot_P23786 [extracellular] => CoA [peroxisome] + L-palmitoylcarnitine [peroxisome] | several | - | CPT1A and CPT2 | -
Palmitoyl Coenzyme A:L-Carnitine O-Palmitoyltransferase (reversible) (No1) | CoA [peroxisome] + L-palmitoylcarnitine [peroxisome] + 0.0057438 prot_P50416 [extracellular] + 0.0057438 prot_P23786 [extracellular] => L-carnitine [peroxisome] + palmitoyl-CoA [peroxisome] | several | - | CPT1A and CPT2 | -
Palmitoyl Coenzyme A:L-Carnitine O-Palmitoyltransferase (No1) | L-carnitine [peroxisome] + linoleoyl-CoA [peroxisome] + 0.0057438 prot_P50416 [extracellular] + 0.0057438 prot_P23786 [extracellular] => CoA [peroxisome] + linoleic-carnitine [peroxisome] | several | - | CPT1A and CPT2 | -
Production of Dodecanedioyl Carnitine (No1) | L-carnitine [peroxisome] + Dodecanedioyl Coenzyme A [peroxisome] + 0.00075689 prot_Q9UKG9 [extracellular] => CoA [peroxisome] + Dodecanedioyl Carnitine [peroxisome] | several | - | CROT | -
Transport of Dodecanedioyl Carnitine into Cytosol | Dodecanedioyl Carnitine [peroxisome] => Dodecanedioyl Carnitine [cytosol] | several | - | SLC25A20 | -
Transport of Dodecanedioyl Carnitine into Cytosol (reversible) | Dodecanedioyl Carnitine [cytosol] => Dodecanedioyl Carnitine [peroxisome] | several | - | SLC25A20 | -
Production of Dodecanedioyl Carnitine (reversible) (No1) | CoA [peroxisome] + Dodecanedioyl Carnitine [peroxisome] + 0.00075689 prot_Q9UKG9 [extracellular] => L-carnitine [peroxisome] + Dodecanedioyl Coenzyme A [peroxisome] | several | - | CROT | -
Production of Sebacoyl Carnitine (No1) | L-carnitine [peroxisome] + Sebacoyl Coenzyme A [peroxisome] + 0.00075689 prot_Q9UKG9 [extracellular] => CoA [peroxisome] + Sebacoyl Carnitine [peroxisome] | several | - | CROT | -
Production of Sebacoyl Carnitine (reversible) (No1) | CoA [peroxisome] + Sebacoyl Carnitine [peroxisome] + 0.00075689 prot_Q9UKG9 [extracellular] => L-carnitine [peroxisome] + Sebacoyl Coenzyme A [peroxisome] | several | - | CROT | -
Production of Suberyl Carnitine (No1) | L-carnitine [peroxisome] + Suberyl Coenzyme A [peroxisome] + 0.00075689 prot_Q9UKG9 [extracellular] => CoA [peroxisome] + Suberyl Carnitine [peroxisome] | several | - | CROT | -
Transport of Suberyl Carnitine into Cytosol | Suberyl Carnitine [peroxisome] => Suberyl Carnitine [cytosol] | several | - | SLC25A20 | -
Transport of Suberyl Carnitine into Cytosol (reversible) | Suberyl Carnitine [cytosol] => Suberyl Carnitine [peroxisome] | several | - | SLC25A20 | -
Production of Suberyl Carnitine (reversible) (No1) | CoA [peroxisome] + Suberyl Carnitine [peroxisome] + 0.00075689 prot_Q9UKG9 [extracellular] => L-carnitine [peroxisome] + Suberyl Coenzyme A [peroxisome] | several | - | CROT | -
Thioesterification of Suberyl Coenzyme A for Release into Cytosol (No1) | H2O [peroxisome] + Suberyl Coenzyme A [peroxisome] + 1.5964e-07 prot_O14734 [extracellular] => CoA [peroxisome] + H+ [peroxisome] + Suberic Acid [peroxisome] | several | - | ACOT8 | -
Formation of 3-Hydoxy-Suberyl Coa (arm) | H2O + O2 + Suberyl Coenzyme A => pmet_3OHSUBCOAx | peroxisome | - | (EHHADH and ACOX1) or (ECH1 and ACOX1) | -
Formation of 3-Hydoxy-Suberyl Coa (No1) | 1.5288e-07 prot_Q08426 [extracellular] + 1.5288e-07 prot_Q15067 [extracellular] + pmet_3OHSUBCOAx [peroxisome] => H2O2 [peroxisome] + 3-Hydoxy-Suberyl Coenzyme A [peroxisome] | several | - | EHHADH and ACOX1 | -
Formation of 3-Hydoxy-Suberyl Coa (No2) | 12.8601 prot_Q15067 [extracellular] + 12.8601 prot_Q13011 [extracellular] + pmet_3OHSUBCOAx [peroxisome] => H2O2 [peroxisome] + 3-Hydoxy-Suberyl Coenzyme A [peroxisome] | several | - | ECH1 and ACOX1 | -
Production of Suberylcarnitine (reversible) (arm) | CoA + Suberyl Carnitine => pmet_C8DCc_REV | cytosol | - | CPT1A or CPT1C or CPT1B | -
Production of Suberylcarnitine (reversible) (No1) | 0.0057438 prot_P50416 [extracellular] + pmet_C8DCc_REV [cytosol] => L-carnitine [cytosol] + Suberyl Coenzyme A [cytosol] | several | - | CPT1A | -
Production of 3-Hydroxyhexadecanoylcarnitinec (arm) | L-carnitine + 3-Hydroxyhexadecanoyl Coenzyme A => pmet_C16OHc | cytosol | - | CPT1A or CPT1C or CPT1B | -
Production of 3-Hydroxyhexadecanoylcarnitinec (No1) | 0.0057438 prot_P50416 [extracellular] + pmet_C16OHc [cytosol] => CoA [cytosol] + 3-Hydroxyhexadecanoylcarnitine [cytosol] | several | - | CPT1A | -
Production of 3-Hydroxyhexadecanoylcarnitinec (reversible) (arm) | CoA + 3-Hydroxyhexadecanoylcarnitine => pmet_C16OHc_REV | cytosol | - | CPT1A or CPT1C or CPT1B | -
Production of 3-Hydroxyhexadecanoylcarnitinec (reversible) (No1) | 0.0057438 prot_P50416 [extracellular] + pmet_C16OHc_REV [cytosol] => L-carnitine [cytosol] + 3-Hydroxyhexadecanoyl Coenzyme A [cytosol] | several | - | CPT1A | -
Transport of 3-Hydroxyhexadecanoylcoa from Mitochondria into the Cytosol (reversible) | 3-Hydroxyhexadecanoyl Coenzyme A [cytosol] => 3-Hydroxyhexadecanoyl Coenzyme A [mitochondria] | several | - | DBI | -

Subsystem: Fatty acid oxidation